L-serine degradation in an organism or community that the file does not name
Subsystem of C_scindens_ATCC35704 (cumbof/muODE), a genome-scale metabolic model of an organism or community that the file does not name. It holds 4 reactions and 1 gene.

reaction | equation | compartment | EC | gene rule | PMID
rxn00165_c0: L-serine ammonia-lyase | L-Serine → Pyruvate + NH3 | cytosol | 4.3.1.19 | CP036170_1_606 | -
rxn00426_c0: L-Serine hydro-lyase (deaminating) | L-Serine ⇌ H2O + Dehydroalanine | cytosol | 4.3.1.17 | CP036170_1_606 | -
rxn14245_c0: 2-Aminoacrylate aminohydrolase | H2O + Dehydroalanine → Pyruvate + NH3 | cytosol | 4.3.1.17 | CP036170_1_606 | -
rxn44493_c0: 2-iminopropanoate deaminase | H2O + 2-iminiopropanoate → Pyruvate + NH3 | cytosol | 3.5.99.10 | - | -